Organism: Haemophilus sputorum CCUG 13788
Category: Metabolite Pathway / Metabolic
Propagated by homology from SMP0000984

Description:
Threhalose biosynthesis begins with an Alpha-D-glucose-1-phosphate interacting with an ATP through a glucose-1-phosphate adenylyltransferase resulting in the release of a pyrophosphate and an ADP-glucose. The latter compound interacts in a reversible reaction with an amylose through a glycogen synthase resulting in the release of an ADP and an amylose. Amylose then interacts in a reversible reaction with 1,4-α-glucan branching enzyme resulting in a glycogen Glycogen can also be produced by a reversible reaction with Amylose through a maltodextrin phosphorylase, releasing a phosphate and a glycogen. Glycogen is then transformed into trehalose through a glycogen debranching enzyme. Alpha Alpha Trehalose can be degraded by reacting with with a water molecule through a cytoplasmic trehalase resulting in the release of a Beta-D-glucose and an Alpha-D-glucose.phosphorylated resulting in a Beta-D-glucose 6-phosphate. This compound is phosphorylated and can then join glycolysis Alpha Alpha Trehalose can be degraded in the periplasmic space by reacting with with a water molecule through a periplasmic trehalase resulting in the release of a Beta-D-glucose and an Alpha-D-glucose. The beta-D-glucose can be transported into the cytosol through a PTS permease where it is phosphorylated resulting in a Beta-D-glucose 6-phosphate. This compound can then join glycolysis

Pathway: Secondary Metabolites: Trehalose Biosynthesis and Metabolism (SMP0449625)